Polyketide sugar unit biosynthesis in Haemophilus influenzae F3047
Subsystem of Path2Models BMID000000141952, a genome-scale metabolic model of Haemophilus influenzae F3047. It holds 2 reactions and 3 genes.
The model assigns no subsystems; reactions are grouped by the KEGG pathway of their KEGG reaction, so a group may be only a fragment of its pathway. Arrows are two-way because the pipeline did not curate directions.

1. dTDPglucose 4,6-hydro-lyase (MNXR5009_i), EC 4.2.1.46
   H2O + dTDP-4-dehydro-6-deoxy-alpha-D-glucose <=> dTDP-alpha-D-glucose  (intracellular)
   Genes: HICON_05290 or MetaCyc_GJ9O_252_MONOMER

2. dTTP:alpha-D-glucose-1-phosphate thymidylyltransferase (MNXR31449_i), EC 2.7.7.24, 2.7.7.33
   H(+) + diphosphate(3-) + dTDP-alpha-D-glucose <=> H(+) + dTTP(3-) + alpha-D-glucose 1-phosphate(2-)  (intracellular)
   Genes: MetaCyc_GJ9O_315_MONOMER